Phospholipid Biosynthesis CL(14:0/16:0/16:1(9Z)/14:0) (SMP0647254)

Organism: Barnesiella intestinihominis YIT 11860
Category: Metabolite Pathway / Metabolic
Propagated by homology from SMP0001052

Reactions among these elements
1. PG(16:1(9Z)/14:0) + PG(14:0/16:0) => Glycerol + CL(14:0/16:0/16:1(9Z)/14:0); catalyst: cardiolipin synthase
2. PA(14:0/16:0) + Hydrogen Ion + Cytidine triphosphate => Pyrophosphate + CDP-DG(14:0/16:0); catalyst: Phosphatidate cytidylyltransferase

Proteins
Glycerol-3-phosphate dehydrogenase; 1-acyl-sn-glycerol-3-phosphate acyltransferase; Phosphatidate cytidylyltransferase; Rhamnulokinase; CDP-diacylglycerol--serine O-phosphatidyltransferase; Cardiolipin synthase; Pyruvate dehydrogenase

Genes in the diagram
HMPREF9448_00655, HMPREF9448_01640, HMPREF9448_01132, HMPREF9448_02068, HMPREF9448_00927, HMPREF9448_02082, HMPREF9448_00484, HMPREF9448_01617, HMPREF9448_02402, HMPREF9448_02371

Metabolites
acyl-[acp] ; a holo-[acyl-carrier protein]; Carbon dioxide; CDP-DG(14:0/16:0); CDP-DG(16:1(9Z)/14:0); CL(14:0/16:0/16:1(9Z)/14:0); Coenzyme A; Cytidine monophosphate; Cytidine triphosphate; Dihydroxyacetone phosphate; Ethanolamine; Glycerol; Glycerol 3-phosphate; Hydrogen Ion; L-Serine; LysoPA(14:0/0:0); NADP; NADPH; PA(14:0/16:0); PE(14:0/16:0); PG(14:0/16:0); PG(16:1(9Z)/14:0); PGP(16:1(9Z)/14:0); Phosphate; Phosphatidic Acid; Protein; PS(14:0/16:0); Pyrophosphate; Tetradecanoyl-CoA ; Water

Description
Phospholipids are membrane components in E. coli. The major phospholipids of E. coli are phosphatidylethanolamine, phosphatidylglycerol, and cardiolipin. All phospholipids contain sn-glycerol-3-phosphate esterified with fatty acids at the sn-1 and sn-2 positions. The reaction starts from a glycerone phosphate (dihydroxyacetone phosphate) produced in glycolysis. The glycerone phosphate is transformed into an sn-glycerol 3-phosphate (glycerol 3 phosphate) by NADPH-driven glycerol-3-phosphate dehydrogenase. sn-Glycerol 3-phosphate is transformed to a 1-acyl-sn-glycerol 3-phosphate (lysophosphatidic acid). This can be achieved by an sn-glycerol-3-phosphate acyltransferase that interacts either with a long-chain acyl-CoA or with an acyl-[acp]. The 1-acyl-sn-glycerol 3-phosphate is transformed into a 1,2-diacyl-sn-glycerol 3-phosphate (phosphatidic acid) through a 1-acylglycerol-3-phosphate O-acyltransferase. This compound is then converted into a CPD-diacylglycerol through a CTP phosphatidate cytididyltransferase. CPD-diacylglycerol can be transformed either into an L-1-phosphatidylserine or an L-1-phosphatidylglycerol-phosphate through a phosphatidylserine synthase or a phosphatidylglycerophosphate synthase, respectively. The L-1-phosphatidylserine transforms into L-1-phosphatidylethanolamine through a phosphatidylserine decarboxylase. On the other hand, L-1-phosphatidylglycerol-phosphate gets transformed into an L-1-phosphatidyl-glycerol through a phosphatidylglycerophosphatase. These 2 products combine to produce a cardiolipin and an ethanolamine. The L-1 phosphatidyl-glycerol can also interact with cardiolipin synthase resulting in a glycerol and a cardiolipin.